One subsystem of ijo1366_server (dmccloskey/thermodynamics), a genome-scale metabolic model of Escherichia coli str. K-12 substr. MG1655: 9 reactions and 8 genes.

1. Aminoacetone:oxygen oxidoreductase(deaminating)(flavin-containing), EC 1.4.3.21, 1.4.3.4, 1.4.3.6
   Aminoacetone + O2 + H2O -> Hydrogen peroxide + Ammonium + Methylglyoxal  (cytosol)

2. Aldose reductase (methylglyoxal), EC 1.1.1, 1.1.1.-
   H+ + NADPH + Methylglyoxal -> NADP+ + Acetol  (cytosol)
   Genes: dkgA [b3012] or dkgB [b0207] or yeaE [b1781] or gpr [b3001]

3. Glyoxalase III, EC 4.2.1.130
   H2O + Methylglyoxal -> H+ + D-Lactate  (cytosol)

4. D-Lactaldehyde:NAD+ 1-oxidoreductase, EC 1.1.1.78, 1.1.1.79
   H+ + NADH + Methylglyoxal -> NAD+ + D-Lactaldehyde  (cytosol)
   Genes: gldA [b3945]

5. Lacaldehyde reductase (R-propane-1,2-diol forming), EC 1.1.1.77
   NADH + H+ + D-Lactaldehyde <-> NAD+ + (R)-Propane-1,2-diol  (cytosol)

6. L-Lactaldehyde:NADP+ 1-oxidoreductase, EC 1.1.1.283, 1.2.1.49
   H+ + NADPH + Methylglyoxal -> NADP+ + L-Lactaldehyde  (cytosol)

7. Lactoylglutathione lyase, EC 4.4.1.5
   Reduced glutathione + Methylglyoxal -> (R)-S-Lactoylglutathione  (cytosol)
   Genes: gloA [b1651]

8. Hydroxyacylglutathione hydrolase, EC 3.1.2.6
   H2O + (R)-S-Lactoylglutathione -> H+ + Reduced glutathione + D-Lactate  (cytosol)
   Genes: gloB [b0212]

9. Methylglyoxal synthase, EC 4.2.3.3
   Dihydroxyacetone phosphate -> Methylglyoxal + Phosphate  (cytosol)
   Genes: mgsA [b0963]

Subsystem: Methylglyoxal Metabolism